A KEGG organism pathway
Organism: Bacillus cereus B4264 (Prokaryotes > Bacteria > Bacilli > Bacillus)
Genes are placed on KEGG's reference pathway by orthology. The organism may not use every step.

Reactions:
  Homogentisate => 4-Maleylacetoacetate. Homogentisate + Oxygen <=> 4-Maleylacetoacetate (R02519, EC 1.13.11.5). Catalysed by homogentisate 1,2-dioxygenase: BCB4264_A0257.
  Acrylamide => Acrylic acid. Acrylic acid + Ammonia <=> Acrylamide + H2O (R05551, EC 3.5.1.4). Catalysed by amidase: BCB4264_A1925, BCB4264_A2061, BCB4264_A2569.
  3-Vinylcatechol => 2-Hydroxy-6-oxoocta-2,4,7-trienoate. 3-Vinylcatechol + Oxygen <=> 2-Hydroxy-6-oxoocta-2,4,7-trienoate (R05404, EC 1.13.11.2). Catalysed by catechol 2,3-dioxygenase: BCB4264_A3639, BCB4264_A4479.
  2-Phenylacetamide => Phenylacetic acid. 2-Phenylacetamide + H2O <=> Phenylacetic acid + Ammonia (R02540, EC 3.5.1.4). Catalysed by amidase: BCB4264_A1925, BCB4264_A2061, BCB4264_A2569.

The pathway described above: Styrene degradation - Bacillus cereus B4264
KEGG pathway bcb00643
Class: Metabolism > Xenobiotics biodegradation and metabolism
